KBase model GCF_000021565.1: Lipopolysaccharide biosynthesis
Organism: Persephonella marina EX-H1
18 reactions and 12 genes.
The model file names no subsystems; reactions are grouped by the subsystem or pathway that their identifiers have in BiGG, VMH, KEGG or MetaCyc, so a group may be only a fragment of its pathway.

reaction | equation | compartment | EC | gene rule | PMID
phosphoenolpyruvate:D-arabinose-5-phosphate C-(1-carboxyvinyl)transferase (phosphate-hydrolysing, 2-carboxy-2-oxoethyl-forming) | H2O + Phosphoenolpyruvate + D-Arabinose5-phosphate => Phosphate + 3-Deoxy-D-manno-octulosonate8-phosphate | cytosol | 2.5.1.55, 4.1.2.16 | PERMA_RS02070 | -
3-Deoxy-D-manno-octulosonate-8-phosphate 8-phosphohydrolase | H2O + 3-Deoxy-D-manno-octulosonate8-phosphate => Phosphate + KDO | cytosol | 3.1.3.45 | PERMA_RS10035 | -
CTP:3-deoxy-D-manno-octulosonate cytidylyltransferase | CTP + KDO => PPi + H+ + CMP-KDO | cytosol | 2.7.7.38 | PERMA_RS02890 | -
CMP-3-deoxy-D-manno-oct-2-ulosonate:(KDO)-lipid IVA 3-deoxy-D-manno-oct-2-ulosonate transferase | CMP-KDO + KDO-lipid IV(A) <=> CMP + H+ + kdo2-lipid iva | cytosol | 2.4.99.13 | PERMA_RS06715 | -
Endotoxin Synthesis (lauroyl transferase) | kdo2-lipid iva + Dodecanoyl-ACP => Lauroyl-KDO2-lipid IV(A) + ACP | cytosol | 2.3.1.-, 2.3.1.241 | PERMA_RS05255 | -
Endotoxin Synthesis (myristoyl transferase) | Lauroyl-KDO2-lipid IV(A) + Myristoyl-ACP => kdo2-lipid a + ACP | cytosol | 2.3.1.- | - | -
CMP-3-deoxy-D-manno-oct-2-ulosonate:lipid IVA 3-deoxy-D-manno-oct-2-ulosonate transferase | CMP-KDO + Lipid IV(A) <=> CMP + H+ + KDO-lipid IV(A) | cytosol | 2.4.99.12 | PERMA_RS06715 | -
(R)-3-Hydroxytetradecanoly-[acyl-carrier-protein]:UDP-N-acetyl-glucosamine 3-O-(3-hydroxytetradecanoyl)transferase | UDP-N-acetylglucosamine + H+ + HMA => UDP-3-O-(beta-hydroxymyristoyl)-N-acetylglucosamine + ACP | cytosol | 2.3.1.129 | PERMA_RS01765 | -
UDP-3-O-[(3R)-3-hydroxymyristoyl]-N-acetylglucosamine amidohydrolase | H2O + UDP-3-O-(beta-hydroxymyristoyl)-N-acetylglucosamine <=> Acetate + UDP-3-O-(beta-hydroxymyristoyl)-D-glucosamine | cytosol | 3.5.1.108 | PERMA_RS05460 | -
(3R)-3-hydroxymyristoyl-[acyl-carrier protein]:UDP-3-O-[(3R)-3-hydroxymyristoyl]-alpha-D-glucosamine N-acetyltransferase | UDP-3-O-(beta-hydroxymyristoyl)-D-glucosamine + HMA => UDP-2,3-bis(3-hydroxytetradecanoyl)glucosamine + ACP | cytosol | 2.3.1.191 | PERMA_RS08635 | -
UDP-2,3-bis(3-hydroxytetradecanoyl)glucosamine:2,3-bis-(3-hydroxytetradecanoyl)-alpha-D-glucosaminyl-1-phosphate 2,3-bis(3-hydroxytetradecanoyl)-glucosaminyltransferase | UDP-2,3-bis(3-hydroxytetradecanoyl)glucosamine + Lipid X <=> UDP + Lipid A disaccharide | cytosol | 2.4.1.182 | PERMA_RS06725 | -
ATP:2,3,2',3'-tetrakis(3-hydroxytetradecanoyl)-D-glucosaminyl-beta-D-1,6-glucosaminyl-alpha-phosphate 4-O'-phosphotransferase | ATP + Lipid A disaccharide <=> ADP + H+ + Lipid IV(A) | cytosol | 2.7.1.130 | PERMA_RS06290 | -
UDP-2,3-bis[(3R)-3-hydroxymyristoyl]-alpha-D-glucosamine 2,3-bis[(3R)-3-hydroxymyristoyl]-beta-D-glucosaminyl 1-phosphate phosphohydrolase | H2O + UDP-2,3-bis(3-hydroxytetradecanoyl)glucosamine => 2 H+ + UMP + Lipid X | cytosol | 3.6.1.54 | - | -
D-glycero-beta-D-manno-heptose-7-phosphate aldose-ketose-isomerase | Sedoheptulose7-phosphate => D-Glycero-D-manno-heptose7-phosphate | cytosol | 5.3.1.28 | - | -
ATP:D-glycero-beta-D-manno-heptose 7-phosphate 1-phosphotransferase | ATP + D-Glycero-D-manno-heptose7-phosphate => ADP + H+ + D-Glycero-D-manno-heptose1-7-bisphosphate | cytosol | 2.7.1.167 | - | -
D-glycero-beta-D-manno-heptose 1,7-bisphosphate 7-phosphohydrolase | H2O + D-Glycero-D-manno-heptose1-7-bisphosphate => Phosphate + D-Glycero-D-manno-heptose1-phosphate | cytosol | 3.1.3.82 | PERMA_RS03420 | -
ATP:D-glycero-beta-D-manno-heptose 1-phosphate adenylyltransferase | ATP + D-Glycero-D-manno-heptose1-phosphate => PPi + ADP-D-glycero-D-manno-heptose | cytosol | 2.7.7.70 | - | -
ADP-D-glycero-D-manno-heptose 6-epimerase | ADP-D-glycero-D-manno-heptose <=> ADP-L-glycero-D-manno-heptose | cytosol | 5.1.3.20 | PERMA_RS05390 | -